Biosynthesis of amino acids - Brucella suis VBI22
KEGG pathway bsv01230
Organism: Brucella suis VBI22 (Prokaryotes > Bacteria > Alphaproteobacteria > Brucella)
Derived from the reference map by orthology, which does not show that the pathway is active here.
Class: Pathway map

This map presents a modular architecture of the biosynthesis pathways of twenty amino acids, which may be viewed as consisting of the core part and its extensions. The core part is the KEGG module for conversion of three-carbon compounds from glyceraldehyde-3P to pyruvate, together with the pathways around serine and glycine. This KEGG module is the most conserved one in the KEGG MODULE database and is found in almost all the completely sequenced genomes. The extensions are the pathways containing the reaction modules RM001, RM033, RM032, and RM002 for biosynthesis of branched-chain amino acids (left) and basic amino acids (bottom), and the pathways for biosynthesis of histidine and aromatic amino acids (top right). It is interesting to note that the so-called essential amino acids that cannot be synthesized in human and other organisms generally appear in these extensions. Furthermore, the bottom extension of basic amino acids appears to be most divergent containing multiple pathways for lysine biosynthesis and multiple gene sets for arginine biosynthesis.

Lysine biosynthesis, succinyl-DAP pathway, aspartate => lysine (module M00016, complete in this genome):
1. L-Aspartate => 4-Phospho-L-aspartate. ATP + L-Aspartate <=> ADP + 4-Phospho-L-aspartate (R00480, EC 2.7.2.4). Catalysed by aspartate kinase: BSVBI22_A1867.
2. 4-Phospho-L-aspartate => L-Aspartate 4-semialdehyde. L-Aspartate 4-semialdehyde + Orthophosphate + NADP+ <=> 4-Phospho-L-aspartate + NADPH + H+ (R02291, EC 1.2.1.11). Catalysed by aspartate-semialdehyde dehydrogenase: asd (BSVBI22_B0879).
3. L-Aspartate 4-semialdehyde => (2S,4S)-4-Hydroxy-2,3,4,5-tetrahydrodipicolinate. L-Aspartate 4-semialdehyde + Pyruvate <=> (2S,4S)-4-Hydroxy-2,3,4,5-tetrahydrodipicolinate + H2O (R10147, EC 4.3.3.7). Catalysed by 4-hydroxy-tetrahydrodipicolinate synthase: dapA (BSVBI22_A0642), BSVBI22_B0402.
4. (2S,4S)-4-Hydroxy-2,3,4,5-tetrahydrodipicolinate => 2,3,4,5-Tetrahydrodipicolinate. 2,3,4,5-Tetrahydrodipicolinate + NAD+ + H2O <=> (2S,4S)-4-Hydroxy-2,3,4,5-tetrahydrodipicolinate + NADH + H+ (R04198, EC 1.17.1.8). Catalysed by 4-hydroxy-tetrahydrodipicolinate reductase: dapB (BSVBI22_B1042). Alternatively: 2,3,4,5-Tetrahydrodipicolinate + NADP+ + H2O <=> (2S,4S)-4-Hydroxy-2,3,4,5-tetrahydrodipicolinate + NADPH + H+ (R04199, EC 1.17.1.8). Catalysed by 4-hydroxy-tetrahydrodipicolinate reductase: dapB.
5. 2,3,4,5-Tetrahydrodipicolinate => N-Succinyl-2-L-amino-6-oxoheptanedioate. Succinyl-CoA + 2,3,4,5-Tetrahydrodipicolinate + H2O <=> CoA + N-Succinyl-2-L-amino-6-oxoheptanedioate (R04365, EC 2.3.1.117). Catalysed by 2,3,4,5-tetrahydropyridine-2,6-dicarboxylate N-succinyltransferase: dapD (BSVBI22_B1019).
6. N-Succinyl-2-L-amino-6-oxoheptanedioate => N-Succinyl-LL-2,6-diaminoheptanedioate. N-Succinyl-LL-2,6-diaminoheptanedioate + 2-Oxoglutarate <=> N-Succinyl-2-L-amino-6-oxoheptanedioate + L-Glutamate (R04475, EC 2.6.1.17). Catalysed by acetylornithine/N-succinyldiaminopimelate aminotransferase: argD (BSVBI22_A0302).
7. N-Succinyl-LL-2,6-diaminoheptanedioate => LL-2,6-Diaminoheptanedioate. N-Succinyl-LL-2,6-diaminoheptanedioate + H2O <=> Succinate + LL-2,6-Diaminoheptanedioate (R02734, EC 3.5.1.18). Catalysed by succinyl-diaminopimelate desuccinylase: dapE (BSVBI22_B1022).
8. LL-2,6-Diaminoheptanedioate <=> meso-2,6-Diaminoheptanedioate (R02735, EC 5.1.1.7). Catalysed by diaminopimelate epimerase: dapF (BSVBI22_A1928).
9. meso-2,6-Diaminoheptanedioate => L-Lysine. meso-2,6-Diaminoheptanedioate <=> L-Lysine + CO2 (R00451, EC 4.1.1.20). Catalysed by diaminopimelate decarboxylase: lysA (BSVBI22_A1979).

Histidine biosynthesis, PRPP => histidine (module M00026, complete in this genome):
1. 5-Phospho-alpha-D-ribose 1-diphosphate => 1-(5-Phospho-D-ribosyl)-ATP. 1-(5-Phospho-D-ribosyl)-ATP + Diphosphate <=> ATP + 5-Phospho-alpha-D-ribose 1-diphosphate (R01071, EC 2.4.2.17). Catalysed by ATP phosphoribosyltransferase: hisG (BSVBI22_B0185); ATP phosphoribosyltransferase regulatory subunit: hisZ (BSVBI22_B0184).
2. 1-(5-Phospho-D-ribosyl)-ATP => Phosphoribosyl-AMP. 1-(5-Phospho-D-ribosyl)-ATP + H2O <=> Phosphoribosyl-AMP + Diphosphate (R04035, EC 3.6.1.31). Catalysed by phosphoribosyl-ATP pyrophosphohydrolase: hisE (BSVBI22_A2082).
3. Phosphoribosyl-AMP => 5-(5-Phospho-D-ribosylaminoformimino)-1-(5-phosphoribosyl)-imidazole-4-carboxamide. Phosphoribosyl-AMP + H2O <=> 5-(5-Phospho-D-ribosylaminoformimino)-1-(5-phosphoribosyl)-imidazole-4-carboxamide (R04037, EC 3.5.4.19). Catalysed by phosphoribosyl-AMP cyclohydrolase: hisI (BSVBI22_A1072).
4. 5-(5-Phospho-D-ribosylaminoformimino)-1-(5-phosphoribosyl)-imidazole-4-carboxamide <=> N-(5'-Phospho-D-1'-ribulosylformimino)-5-amino-1-(5''-phospho-D-ribosyl)-4-imidazolecarboxamide (R04640, EC 5.3.1.16). Catalysed by phosphoribosylformimino-5-aminoimidazole carboxamide ribotide isomerase: hisA (BSVBI22_A2080).
5. N-(5'-Phospho-D-1'-ribulosylformimino)-5-amino-1-(5''-phospho-D-ribosyl)-4-imidazolecarboxamide => D-erythro-1-(Imidazol-4-yl)glycerol 3-phosphate. N-(5'-Phospho-D-1'-ribulosylformimino)-5-amino-1-(5''-phospho-D-ribosyl)-4-imidazolecarboxamide + L-Glutamine <=> D-erythro-1-(Imidazol-4-yl)glycerol 3-phosphate + 1-(5'-Phosphoribosyl)-5-amino-4-imidazolecarboxamide + L-Glutamate (R04558, EC 4.3.2.10). Catalysed by imidazole glycerol-phosphate synthase subunit HisF: hisF (BSVBI22_A2081); imidazole glycerol-phosphate synthase subunit HisH: hisH (BSVBI22_A2079).
6. D-erythro-1-(Imidazol-4-yl)glycerol 3-phosphate => 3-(Imidazol-4-yl)-2-oxopropyl phosphate. D-erythro-1-(Imidazol-4-yl)glycerol 3-phosphate <=> 3-(Imidazol-4-yl)-2-oxopropyl phosphate + H2O (R03457, EC 4.2.1.19). Catalysed by imidazoleglycerol-phosphate dehydratase: hisB (BSVBI22_A2077).
7. 3-(Imidazol-4-yl)-2-oxopropyl phosphate => L-Histidinol phosphate. L-Histidinol phosphate + 2-Oxoglutarate <=> 3-(Imidazol-4-yl)-2-oxopropyl phosphate + L-Glutamate (R03243, EC 2.6.1.9). Catalysed by histidinol-phosphate aminotransferase: BSVBI22_A0631, hisC (BSVBI22_A1983).
8. L-Histidinol phosphate => L-Histidinol. L-Histidinol phosphate + H2O <=> L-Histidinol + Orthophosphate (R03013, EC 3.1.3.15). Catalysed by histidinol-phosphatase: BSVBI22_B0045.
9. L-Histidinol => L-Histidinal. L-Histidinol + NAD+ <=> L-Histidinal + NADH + H+ (R03012, EC 1.1.1.23). Catalysed by histidinol dehydrogenase: hisD (BSVBI22_A0253).
10. L-Histidinal => L-Histidine. L-Histidinal + H2O + NAD+ <=> L-Histidine + NADH + H+ (R01163, EC 1.1.1.23). Catalysed by histidinol dehydrogenase: hisD.

Shikimate pathway, phosphoenolpyruvate + erythrose-4P => chorismate (module M00022, complete in this genome):
1. Phosphoenolpyruvate + D-Erythrose 4-phosphate => 2-Dehydro-3-deoxy-D-arabino-heptonate 7-phosphate. Phosphoenolpyruvate + D-Erythrose 4-phosphate + H2O <=> 2-Dehydro-3-deoxy-D-arabino-heptonate 7-phosphate + Orthophosphate (R01826, EC 2.5.1.54). Catalysed by 3-deoxy-7-phosphoheptulonate synthase: dhs (BSVBI22_A1009).
2. 2-Dehydro-3-deoxy-D-arabino-heptonate 7-phosphate => 3-Dehydroquinate. 2-Dehydro-3-deoxy-D-arabino-heptonate 7-phosphate <=> 3-Dehydroquinate + Orthophosphate (R03083, EC 4.2.3.4). Catalysed by 3-dehydroquinate synthase: aroB (BSVBI22_A2024).
3. 3-Dehydroquinate => 3-Dehydroshikimate. 3-Dehydroquinate <=> 3-Dehydroshikimate + H2O (R03084, EC 4.2.1.10). Catalysed by 3-dehydroquinate dehydratase II: aroQ (BSVBI22_A0904).
4. 3-Dehydroshikimate => Shikimate. Shikimate + NADP+ <=> 3-Dehydroshikimate + NADPH + H+ (R02413, EC 1.1.1.25). Catalysed by shikimate dehydrogenase: aroE (BSVBI22_A2065).
5. Shikimate => Shikimate 3-phosphate. ATP + Shikimate <=> ADP + Shikimate 3-phosphate (R02412, EC 2.7.1.71). Catalysed by shikimate kinase: aroK (BSVBI22_A2025).
6. Shikimate 3-phosphate => 5-O-(1-Carboxyvinyl)-3-phosphoshikimate. Phosphoenolpyruvate + Shikimate 3-phosphate <=> Orthophosphate + 5-O-(1-Carboxyvinyl)-3-phosphoshikimate (R03460, EC 2.5.1.19). Catalysed by 3-phosphoshikimate 1-carboxyvinyltransferase: aroA (BSVBI22_A0025).
7. 5-O-(1-Carboxyvinyl)-3-phosphoshikimate => Chorismate. 5-O-(1-Carboxyvinyl)-3-phosphoshikimate <=> Chorismate + Orthophosphate (R01714, EC 4.2.3.5). Catalysed by chorismate synthase: aroC (BSVBI22_A0429).

Tryptophan biosynthesis, chorismate => tryptophan (module M00023, complete in this genome):
1. Chorismate => Anthranilate. Chorismate + Ammonia <=> Anthranilate + Pyruvate + H2O (R00985, EC 4.1.3.27). Catalysed by anthranilate synthase: trpE (BSVBI22_A1564). Alternatively: Chorismate + L-Glutamine <=> Anthranilate + Pyruvate + L-Glutamate (R00986, EC 4.1.3.27). Catalysed by anthranilate synthase: trpE.
2. Anthranilate => N-(5-Phospho-D-ribosyl)anthranilate. N-(5-Phospho-D-ribosyl)anthranilate + Diphosphate <=> Anthranilate + 5-Phospho-alpha-D-ribose 1-diphosphate (R01073, EC 2.4.2.18). Catalysed by anthranilate phosphoribosyltransferase: trpD (BSVBI22_A1136).
3. N-(5-Phospho-D-ribosyl)anthranilate <=> 1-(2-Carboxyphenylamino)-1-deoxy-D-ribulose 5-phosphate (R03509, EC 5.3.1.24). Catalysed by phosphoribosylanthranilate isomerase: trpF (BSVBI22_A2107).
4. 1-(2-Carboxyphenylamino)-1-deoxy-D-ribulose 5-phosphate => Indoleglycerol phosphate. 1-(2-Carboxyphenylamino)-1-deoxy-D-ribulose 5-phosphate <=> Indoleglycerol phosphate + CO2 + H2O (R03508, EC 4.1.1.48). Catalysed by indole-3-glycerol phosphate synthase: trpC (BSVBI22_A1137).
5. Indoleglycerol phosphate => L-Tryptophan. L-Serine + Indoleglycerol phosphate <=> L-Tryptophan + D-Glyceraldehyde 3-phosphate + H2O (R02722, EC 4.2.1.20). Catalysed by tryptophan synthase alpha chain: trpA (BSVBI22_A2104); tryptophan synthase beta chain: trpB (BSVBI22_A2106).

Glycolysis, core module involving three-carbon compounds (module M00002, complete in this genome):
1. Glycerone phosphate <=> D-Glyceraldehyde 3-phosphate. D-Glyceraldehyde 3-phosphate <=> Glycerone phosphate (R01015, EC 5.3.1.1). Catalysed by triosephosphate isomerase (TIM): tpiA (BSVBI22_A1134).
2. D-Glyceraldehyde 3-phosphate <=> 3-Phospho-D-glyceroyl phosphate. D-Glyceraldehyde 3-phosphate + Orthophosphate + NAD+ <=> 3-Phospho-D-glyceroyl phosphate + NADH + H+ (R01061, EC 1.2.1.12). Catalysed by glyceraldehyde 3-phosphate dehydrogenase (phosphorylating): gap (BSVBI22_A1724).
3. 3-Phospho-D-glyceroyl phosphate <=> 3-Phospho-D-glycerate. ATP + 3-Phospho-D-glycerate <=> ADP + 3-Phospho-D-glyceroyl phosphate (R01512, EC 2.7.2.3). Catalysed by phosphoglycerate kinase: pgk (BSVBI22_A1725).
4. 3-Phospho-D-glycerate <=> 2-Phospho-D-glycerate. 2-Phospho-D-glycerate <=> 3-Phospho-D-glycerate (R01518, EC 5.4.2.11). Catalysed by 2,3-bisphosphoglycerate-dependent phosphoglycerate mutase: gpm (BSVBI22_B1043).
5. 2-Phospho-D-glycerate <=> Phosphoenolpyruvate. 2-Phospho-D-glycerate <=> Phosphoenolpyruvate + H2O (R00658, EC 4.2.1.11). Catalysed by enolase 1/2/3: eno (BSVBI22_A1128).
6. Phosphoenolpyruvate => Pyruvate. ATP + Pyruvate <=> ADP + Phosphoenolpyruvate (R00200, EC 2.7.1.40). Catalysed by pyruvate kinase: pyk (BSVBI22_A1744).

Threonine biosynthesis, aspartate => homoserine => threonine (module M00018, complete in this genome):
1. L-Aspartate => 4-Phospho-L-aspartate. Reaction R00480 (BSVBI22_A1867), as in step 1 of module M00016.
2. 4-Phospho-L-aspartate => L-Aspartate 4-semialdehyde. Reaction R02291 (asd), as in step 2 of module M00016.
3. L-Aspartate 4-semialdehyde => L-Homoserine. L-Homoserine + NAD+ <=> L-Aspartate 4-semialdehyde + NADH + H+ (R01773, EC 1.1.1.3). Catalysed by homoserine dehydrogenase: hom (BSVBI22_A1270). Alternatively: L-Homoserine + NADP+ <=> L-Aspartate 4-semialdehyde + NADPH + H+ (R01775, EC 1.1.1.3). Catalysed by homoserine dehydrogenase: hom.
4. L-Homoserine => O-Phospho-L-homoserine. ATP + L-Homoserine <=> ADP + O-Phospho-L-homoserine (R01771, EC 2.7.1.39). Catalysed by homoserine kinase type II: thrB (BSVBI22_A0477).
5. O-Phospho-L-homoserine => L-Threonine. O-Phospho-L-homoserine + H2O <=> L-Threonine + Orthophosphate (R01466, EC 4.2.3.1). Catalysed by threonine synthase: thrC (BSVBI22_A0485).

Ornithine biosynthesis, glutamate => ornithine (module M00028, complete in this genome):
1. L-Glutamate => N-Acetyl-L-glutamate. Acetyl-CoA + L-Glutamate <=> CoA + N-Acetyl-L-glutamate (R00259, EC 2.3.1.1). Catalysed by glutamate N-acetyltransferase / amino-acid N-acetyltransferase: argJ (BSVBI22_A1937).
2. N-Acetyl-L-glutamate => N-Acetyl-L-glutamate 5-phosphate. ATP + N-Acetyl-L-glutamate <=> ADP + N-Acetyl-L-glutamate 5-phosphate (R02649, EC 2.7.2.8). Catalysed by acetylglutamate kinase: argB (BSVBI22_B1016).
3. N-Acetyl-L-glutamate 5-phosphate => N-Acetyl-L-glutamate 5-semialdehyde. N-Acetyl-L-glutamate 5-semialdehyde + Orthophosphate + NADP+ <=> N-Acetyl-L-glutamate 5-phosphate + NADPH + H+ (R03443, EC 1.2.1.38). Catalysed by N-acetyl-gamma-glutamyl-phosphate reductase: argC (BSVBI22_A0784).
4. N-Acetyl-L-glutamate 5-semialdehyde => N-Acetylornithine. N-Acetylornithine + 2-Oxoglutarate <=> N-Acetyl-L-glutamate 5-semialdehyde + L-Glutamate (R02283, EC 2.6.1.11). Catalysed by acetylornithine/N-succinyldiaminopimelate aminotransferase: argD.
5. N-Acetylornithine => L-Ornithine. N-Acetylornithine + L-Glutamate <=> L-Ornithine + N-Acetyl-L-glutamate (R02282, EC 2.3.1.35). Catalysed by glutamate N-acetyltransferase / amino-acid N-acetyltransferase: argJ.

Pentose phosphate pathway, non-oxidative phase, fructose-6P => ribose-5P (module M00007, complete in this genome):
1. D-Fructose 6-phosphate + D-Glyceraldehyde 3-phosphate <=> D-Erythrose 4-phosphate + D-Xylulose 5-phosphate (R01067, EC 2.2.1.1). Catalysed by transketolase: tkt (BSVBI22_A1723).
2. D-Erythrose 4-phosphate + D-Fructose 6-phosphate <=> Sedoheptulose 7-phosphate + D-Glyceraldehyde 3-phosphate. Sedoheptulose 7-phosphate + D-Glyceraldehyde 3-phosphate <=> D-Erythrose 4-phosphate + D-Fructose 6-phosphate (R08575, EC 2.2.1.2). Catalysed by transaldolase: BSVBI22_A1801.
3. Sedoheptulose 7-phosphate + D-Glyceraldehyde 3-phosphate <=> D-Ribose 5-phosphate + D-Xylulose 5-phosphate (R01641, EC 2.2.1.1). Catalysed by transketolase: tkt.
4. D-Xylulose 5-phosphate <=> D-Ribulose 5-phosphate. D-Ribulose 5-phosphate <=> D-Xylulose 5-phosphate (R01529, EC 5.1.3.1). Catalysed by ribulose-phosphate 3-epimerase: rpe (BSVBI22_A0846).
5. D-Ribulose 5-phosphate <=> D-Ribose 5-phosphate. D-Ribose 5-phosphate <=> D-Ribulose 5-phosphate (R01056, EC 5.3.1.6). Catalysed by ribose 5-phosphate isomerase A: rpiA (BSVBI22_A1006).

Serine biosynthesis, glycerate-3P => serine (module M00020, complete in this genome):
1. 3-Phospho-D-glycerate <=> 3-Phosphonooxypyruvate. 3-Phospho-D-glycerate + NAD+ <=> 3-Phosphonooxypyruvate + NADH + H+ (R01513, EC 1.1.1.95). Catalysed by D-3-phosphoglycerate dehydrogenase / 2-oxoglutarate reductase: serA-1 (BSVBI22_A1681), serA-2 (BSVBI22_B0449).
2. 3-Phosphonooxypyruvate <=> O-Phospho-L-serine. O-Phospho-L-serine + 2-Oxoglutarate <=> 3-Phosphonooxypyruvate + L-Glutamate (R04173, EC 2.6.1.52). Catalysed by phosphoserine aminotransferase: serC (BSVBI22_A1683).
3. O-Phospho-L-serine => L-Serine. O-Phospho-L-serine + H2O <=> L-Serine + Orthophosphate (R00582, EC 3.1.3.3). Catalysed by phosphoserine phosphatase: serB (BSVBI22_A1385).

Citrate cycle, first carbon oxidation, oxaloacetate => 2-oxoglutarate (module M00010, complete in this genome):
1. Oxaloacetate + Acetyl-CoA => Citrate. Citrate + CoA <=> Acetyl-CoA + H2O + Oxaloacetate (R00351, EC 2.3.3.1). Catalysed by citrate synthase: gltA (BSVBI22_A1144).
2. Citrate => Isocitrate. Citrate <=> cis-Aconitate + H2O (R01325, EC 4.2.1.3). Catalysed by aconitate hydratase: acnA (BSVBI22_A0093). Then: Isocitrate <=> cis-Aconitate + H2O (R01900, EC 4.2.1.3). Catalysed by aconitate hydratase: acnA. Alternatively: Citrate <=> Isocitrate (R01324, EC 4.2.1.3). Catalysed by aconitate hydratase: acnA.
3. Isocitrate => 2-Oxoglutarate. Isocitrate + NADP+ <=> Oxalosuccinate + NADPH + H+ (R01899, EC 1.1.1.42). Catalysed by isocitrate dehydrogenase: BSVBI22_A1195. Then: Oxalosuccinate <=> 2-Oxoglutarate + CO2 (R00268, EC 1.1.1.42). Catalysed by isocitrate dehydrogenase: BSVBI22_A1195. Alternatively: Isocitrate + NADP+ <=> 2-Oxoglutarate + CO2 + NADPH + H+ (R00267, EC 1.1.1.42). Catalysed by isocitrate dehydrogenase: BSVBI22_A1195.

Proline biosynthesis, glutamate => proline (module M00015, complete in this genome):
1. L-Glutamate => L-Glutamyl 5-phosphate. ATP + L-Glutamate <=> ADP + L-Glutamyl 5-phosphate (R00239, EC 2.7.2.11). Catalysed by glutamate 5-kinase: proB (BSVBI22_A1840).
2. L-Glutamyl 5-phosphate => L-Glutamate 5-semialdehyde. L-Glutamate 5-semialdehyde + Orthophosphate + NADP+ <=> L-Glutamyl 5-phosphate + NADPH + H+ (R03313, EC 1.2.1.41). Catalysed by glutamate-5-semialdehyde dehydrogenase: proA (BSVBI22_A1839).
3. L-Glutamate 5-semialdehyde => (S)-1-Pyrroline-5-carboxylate. L-Glutamate 5-semialdehyde <=> (S)-1-Pyrroline-5-carboxylate + H2O (R03314). Non-enzymatic.
4. (S)-1-Pyrroline-5-carboxylate => L-Proline. L-Proline + NADP+ <=> (S)-1-Pyrroline-5-carboxylate + NADPH + H+ (R01251, EC 1.5.1.2). Catalysed by pyrroline-5-carboxylate reductase: proC (BSVBI22_B0774).

Arginine biosynthesis, ornithine => arginine (module M00844, complete in this genome):
1. Carbamoyl phosphate + L-Ornithine => L-Citrulline. Carbamoyl phosphate + L-Ornithine <=> Orthophosphate + L-Citrulline (R01398, EC 2.1.3.3). Catalysed by ornithine carbamoyltransferase: argF (BSVBI22_A0303).
2. L-Citrulline + L-Aspartate => N-(L-Arginino)succinate. ATP + L-Citrulline + L-Aspartate <=> AMP + Diphosphate + N-(L-Arginino)succinate (R01954, EC 6.3.4.5). Catalysed by argininosuccinate synthase: argG (BSVBI22_A0074).
3. N-(L-Arginino)succinate => L-Arginine + Fumarate. N-(L-Arginino)succinate <=> Fumarate + L-Arginine (R01086, EC 4.3.2.1). Catalysed by argininosuccinate lyase: argH (BSVBI22_A1977).

Cysteine biosynthesis, serine => cysteine (module M00021, complete in this genome):
1. L-Serine => O-Acetyl-L-serine. L-Serine + Acetyl-CoA <=> O-Acetyl-L-serine + CoA (R00586, EC 2.3.1.30). Catalysed by serine O-acetyltransferase: cysE (BSVBI22_A1258).
2. O-Acetyl-L-serine + Hydrogen sulfide => L-Cysteine. O-Acetyl-L-serine + Hydrogen sulfide <=> L-Cysteine + Acetate (R00897, EC 2.5.1.47). Catalysed by cysteine synthase: BSVBI22_A0789, BSVBI22_A1049.

Valine/isoleucine biosynthesis, pyruvate => valine / 2-oxobutanoate => isoleucine (module M00019, partly present):
1. Pyruvate => (S)-2-Acetolactate. (S)-2-Acetolactate + CO2 <=> 2 Pyruvate (R00226, EC 2.2.1.6). Catalysed by acetolactate synthase I/II/III large subunit: ilvB (BSVBI22_A1383), BSVBI22_B0936; acetolactate synthase I/III small subunit: ilvH (BSVBI22_A1382).
2. (S)-2-Acetolactate <=> 3-Hydroxy-3-methyl-2-oxobutanoic acid (R05071, EC 1.1.1.86). Catalysed by ketol-acid reductoisomerase: ilvC (BSVBI22_A1374).
3. 3-Hydroxy-3-methyl-2-oxobutanoic acid => (R)-2,3-Dihydroxy-3-methylbutanoate. (R)-2,3-Dihydroxy-3-methylbutanoate + NADP+ <=> 3-Hydroxy-3-methyl-2-oxobutanoic acid + NADPH + H+ (R04440, EC 1.1.1.86). Catalysed by ketol-acid reductoisomerase: ilvC.
* Alternative to steps 2-3: (S)-2-Acetolactate => (R)-2,3-Dihydroxy-3-methylbutanoate. (R)-2,3-Dihydroxy-3-methylbutanoate + NADP+ <=> (S)-2-Acetolactate + NADPH + H+ (R04439, EC 1.1.1.86). Catalysed by ketol-acid reductoisomerase: ilvC.
4. (R)-2,3-Dihydroxy-3-methylbutanoate => 3-Methyl-2-oxobutanoic acid. (R)-2,3-Dihydroxy-3-methylbutanoate <=> 3-Methyl-2-oxobutanoic acid + H2O (R04441, EC 4.2.1.9). Catalysed by dihydroxy-acid dehydratase: ilvD (BSVBI22_A0099).
5. 3-Methyl-2-oxobutanoic acid <=> L-Valine. Reaction R01214. No gene is listed for this step.
6. New starting compound: 2-Oxobutanoate => (S)-2-Aceto-2-hydroxybutanoate. Pyruvate + 2-Oxobutanoate <=> (S)-2-Aceto-2-hydroxybutanoate + CO2 (R08648, EC 2.2.1.6). Catalysed by acetolactate synthase I/II/III large subunit: ilvB, BSVBI22_B0936; acetolactate synthase I/III small subunit: ilvH.
7. (S)-2-Aceto-2-hydroxybutanoate <=> (R)-3-Hydroxy-3-methyl-2-oxopentanoate (R05069, EC 1.1.1.86). Catalysed by ketol-acid reductoisomerase: ilvC.
8. (R)-3-Hydroxy-3-methyl-2-oxopentanoate => (R)-2,3-Dihydroxy-3-methylpentanoate. (R)-2,3-Dihydroxy-3-methylpentanoate + NADP+ <=> (R)-3-Hydroxy-3-methyl-2-oxopentanoate + NADPH + H+ (R05068, EC 1.1.1.86). Catalysed by ketol-acid reductoisomerase: ilvC.
9. (R)-2,3-Dihydroxy-3-methylpentanoate => (S)-3-Methyl-2-oxopentanoic acid. (R)-2,3-Dihydroxy-3-methylpentanoate <=> (S)-3-Methyl-2-oxopentanoic acid + H2O (R05070, EC 4.2.1.9). Catalysed by dihydroxy-acid dehydratase: ilvD.
10. (S)-3-Methyl-2-oxopentanoic acid <=> L-Isoleucine. Reaction R02199. No gene is listed for this step.

Methionine biosynthesis, aspartate => homoserine => methionine (module M00017, partly present):
1. L-Aspartate => 4-Phospho-L-aspartate. Reaction R00480 (BSVBI22_A1867), as in step 1 of module M00016.
2. 4-Phospho-L-aspartate => L-Aspartate 4-semialdehyde. Reaction R02291 (asd), as in step 2 of module M00016.
3. L-Aspartate 4-semialdehyde => L-Homoserine. Reaction R01773 (hom), as in step 3 of module M00018. Alternatively: Reaction R01775 (hom), as in step 3 of module M00018.
4. L-Homoserine => O-Succinyl-L-homoserine. Succinyl-CoA + L-Homoserine <=> CoA + O-Succinyl-L-homoserine (R01777, EC 2.3.1.46). Catalysed by homoserine O-succinyltransferase/O-acetyltransferase: metA (BSVBI22_B0481).
5. O-Succinyl-L-homoserine => L-Cystathionine. Reaction R03260. No gene is listed for this step.
6. From the product of step 3: L-Homoserine => O-Phospho-L-homoserine. Reaction R01771 (thrB), as in step 4 of module M00018.
7. O-Phospho-L-homoserine => L-Cystathionine. Reaction R13363. No gene is listed for this step.
8. L-Cystathionine => L-Homocysteine. L-Cystathionine + H2O <=> L-Homocysteine + Ammonia + Pyruvate (R01286, EC 4.4.1.13). Catalysed by cysteine-S-conjugate beta-lyase: metC (BSVBI22_A0735).
9. L-Homocysteine => L-Methionine. 5-Methyltetrahydrofolate + L-Homocysteine <=> Tetrahydrofolate + L-Methionine (R00946, EC 2.1.1.13). Catalysed by 5-methyltetrahydrofolate--homocysteine methyltransferase: metH (BSVBI22_A0188).

Phenylalanine biosynthesis, chorismate => phenylpyruvate => phenylalanine (module M00024, partly present):
1. Chorismate <=> Prephenate (R01715, EC 5.4.99.5). Catalysed by chorismate mutase: BSVBI22_A1821.
2. Prephenate => Phenylpyruvate. Prephenate <=> Phenylpyruvate + H2O + CO2 (R01373, EC 4.2.1.51). Catalysed by prephenate dehydratase: pheA (BSVBI22_A0037).
3. Phenylpyruvate => L-Phenylalanine. L-Phenylalanine + 2-Oxoglutarate <=> Phenylpyruvate + L-Glutamate (R00694, EC 2.6.1.1, 2.6.1.9). Catalysed by aspartate aminotransferase: aspC (BSVBI22_A1489); histidinol-phosphate aminotransferase: BSVBI22_A0631, hisC.

Isoleucine biosynthesis, pyruvate => 2-oxobutanoate (module M00535, partly present):
1. Pyruvate => (R)-2-Methylmalate. Reaction R07399. No gene is listed for this step.
2. (R)-2-Methylmalate => 2-Methylmaleate. (R)-2-Methylmalate <=> 2-Methylmaleate + H2O (R03896, EC 4.2.1.35). Catalysed by 3-isopropylmalate/(R)-2-methylmalate dehydratase large subunit: leuC (BSVBI22_A1902); 3-isopropylmalate/(R)-2-methylmalate dehydratase small subunit: leuD (BSVBI22_B0875).
3. 2-Methylmaleate => D-erythro-3-Methylmalate. 2-Methylmaleate + H2O <=> D-erythro-3-Methylmalate (R03898, EC 4.2.1.35). Catalysed by 3-isopropylmalate/(R)-2-methylmalate dehydratase large subunit: leuC; 3-isopropylmalate/(R)-2-methylmalate dehydratase small subunit: leuD.
4. D-erythro-3-Methylmalate => 2-Oxobutanoate. 2-Oxobutanoate + CO2 + NADH + H+ <=> D-erythro-3-Methylmalate + NAD+ (R00994, EC 1.1.1.85). Catalysed by 3-isopropylmalate dehydrogenase: leuB (BSVBI22_B0882).

Further reactions:
* L-Threonine => 2-Oxobutanoate. L-Threonine <=> 2-Oxobutanoate + Ammonia (R00996, EC 4.3.1.19). Catalysed by threonine dehydratase: BSVBI22_A1047.
* L-Methionine => S-Adenosyl-L-methionine. Orthophosphate + Diphosphate + S-Adenosyl-L-methionine <=> ATP + L-Methionine + H2O (R00177, EC 2.5.1.6). Catalysed by S-adenosylmethionine synthetase: metK (BSVBI22_A2156).
* S-Adenosyl-L-homocysteine => S-Ribosyl-L-homocysteine. S-Adenosyl-L-homocysteine + H2O <=> S-Ribosyl-L-homocysteine + Adenine (R00194, EC 3.2.2.9). Catalysed by adenosylhomocysteine nucleosidase: BSVBI22_B0356.
* L-Arginine => L-Ornithine + Urea. L-Arginine + H2O <=> L-Ornithine + Urea (R00551, EC 3.5.3.1). Catalysed by arginase: rocF (BSVBI22_B0891).
* D-Fructose 1,6-bisphosphate <=> D-Glyceraldehyde 3-phosphate. D-Fructose 1,6-bisphosphate <=> Glycerone phosphate + D-Glyceraldehyde 3-phosphate (R01068, EC 4.1.2.13). Catalysed by fructose-bisphosphate aldolase, class II: fbaA (BSVBI22_B0863).
* Prephenate => 3-(4-Hydroxyphenyl)pyruvate. Prephenate + NAD+ <=> 3-(4-Hydroxyphenyl)pyruvate + CO2 + NADH + H+ (R01728, EC 1.3.1.12). Catalysed by cyclohexadieny/prephenate dehydrogenase: tyrC (BSVBI22_A1984).
* 3-(4-Hydroxyphenyl)pyruvate => L-Tyrosine. L-Tyrosine + 2-Oxoglutarate <=> 3-(4-Hydroxyphenyl)pyruvate + L-Glutamate (R00734, EC 2.6.1.1, 2.6.1.9). Catalysed by aspartate aminotransferase: aspC; histidinol-phosphate aminotransferase: BSVBI22_A0631, hisC.
* L-Arogenate => L-Tyrosine. L-Arogenate + NAD+ <=> L-Tyrosine + CO2 + NADH + H+ (R00732, EC 1.3.1.43). Catalysed by cyclohexadieny/prephenate dehydrogenase: tyrC.
* L-Arogenate => L-Phenylalanine. L-Arogenate <=> L-Phenylalanine + H2O + CO2 (R00691, EC 4.2.1.51). Catalysed by prephenate dehydratase: pheA.
* D-Ribose 5-phosphate => 5-Phospho-alpha-D-ribose 1-diphosphate. ATP + D-Ribose 5-phosphate <=> AMP + 5-Phospho-alpha-D-ribose 1-diphosphate (R01049, EC 2.7.6.1). Catalysed by ribose-phosphate pyrophosphokinase: prsA (BSVBI22_A1527).
* Pyruvate => Oxaloacetate. ATP + Pyruvate + HCO3- <=> ADP + Orthophosphate + Oxaloacetate (R00344, EC 6.4.1.1). Catalysed by pyruvate carboxylase: pyc (BSVBI22_A1777).
* 3-Methyl-2-oxobutanoic acid => alpha-Isopropylmalate. alpha-Isopropylmalate + CoA <=> Acetyl-CoA + 3-Methyl-2-oxobutanoic acid + H2O (R01213, EC 2.3.3.13). Catalysed by 2-isopropylmalate synthase: BSVBI22_A0675, leuA (BSVBI22_A1560).
* alpha-Isopropylmalate => (2R,3S)-3-Isopropylmalate. (2R,3S)-3-Isopropylmalate <=> alpha-Isopropylmalate (R10170, EC 4.2.1.33). Catalysed by 3-isopropylmalate/(R)-2-methylmalate dehydratase large subunit: leuC; 3-isopropylmalate/(R)-2-methylmalate dehydratase small subunit: leuD.
* (2R,3S)-3-Isopropylmalate => 4-Methyl-2-oxopentanoate. (2R,3S)-3-Isopropylmalate + NAD+ <=> 4-Methyl-2-oxopentanoate + CO2 + NADH + H+ (R10052, EC 1.1.1.85). Catalysed by 3-isopropylmalate dehydrogenase: leuB.
* L-Aspartate <=> Oxaloacetate. L-Aspartate + 2-Oxoglutarate <=> Oxaloacetate + L-Glutamate (R00355, EC 2.6.1.1). Catalysed by aspartate aminotransferase: aspC.
* L-Glutamate => L-Glutamine. ATP + L-Glutamate + Ammonia <=> ADP + Orthophosphate + L-Glutamine (R00253, EC 6.3.1.2). Catalysed by glutamine synthetase: glnA (BSVBI22_A1000), BSVBI22_B0724, BSVBI22_B0760.
* L-Glutamine => L-Glutamate. 2 L-Glutamate + NADP+ <=> L-Glutamine + 2-Oxoglutarate + NADPH + H+ (R00114, EC 1.4.1.13). Catalysed by glutamate synthase (NADPH) large chain: gltB (BSVBI22_B0054); glutamate synthase (NADPH) small chain: gltD (BSVBI22_B0055).
* L-Threonine <=> Glycine. L-Threonine <=> Glycine + Acetaldehyde (R00751, EC 4.1.2.48). Catalysed by threonine aldolase: BSVBI22_B0052.
* Glycine <=> L-Serine. 5,10-Methylenetetrahydrofolate + Glycine + H2O <=> Tetrahydrofolate + L-Serine (R00945, EC 2.1.2.1). Catalysed by glycine hydroxymethyltransferase: glyA (BSVBI22_A0761).
* L-Serine => Pyruvate. L-Serine <=> Pyruvate + Ammonia (R00220, EC 4.3.1.17, 4.3.1.19). Catalysed by L-serine dehydratase: sda (BSVBI22_A1171); threonine dehydratase: BSVBI22_A1047.
* L-Ornithine => L-Proline. L-Ornithine <=> L-Proline + Ammonia (R00671, EC 4.3.1.12). Catalysed by ornithine cyclodeaminase: arcB (BSVBI22_B0890).
* (S)-1-Pyrroline-5-carboxylate => L-Proline. L-Proline + NAD+ <=> (S)-1-Pyrroline-5-carboxylate + NADH + H+ (R01248, EC 1.5.1.2). Catalysed by pyrroline-5-carboxylate reductase: proC.
* O-Phospho-L-serine => L-Cysteine. O-Phospho-L-serine + Hydrogen sulfide <=> L-Cysteine + Orthophosphate (R07274, EC 2.5.1.47). Catalysed by cysteine synthase: BSVBI22_A0789, BSVBI22_A1049.
* L-Histidinol => L-Histidine. L-Histidinol + 2 NAD+ + H2O <=> L-Histidine + 2 NADH + 2 H+ (R01158, EC 1.1.1.23). Catalysed by histidinol dehydrogenase: hisD.

Modules complete in this genome:
* Serine biosynthesis, glycerate-3P => serine (M00020)
* Cysteine biosynthesis, serine => cysteine (M00021)
* Shikimate pathway, phosphoenolpyruvate + erythrose-4P => chorismate (M00022)
* Tryptophan biosynthesis, chorismate => tryptophan (M00023)
* Histidine biosynthesis, PRPP => histidine (M00026)
* Ornithine biosynthesis, glutamate => ornithine (M00028)
* Citrate cycle, first carbon oxidation, oxaloacetate => 2-oxoglutarate (M00010)
* Glycolysis, core module involving three-carbon compounds (M00002)
* PRPP biosynthesis, ribose-5P => PRPP (M00005)
* Pentose phosphate pathway, non-oxidative phase, fructose-6P => ribose-5P (M00007)
* Proline biosynthesis, glutamate => proline (M00015)
* Lysine biosynthesis, succinyl-DAP pathway, aspartate => lysine (M00016)
* Threonine biosynthesis, aspartate => homoserine => threonine (M00018)
* Leucine biosynthesis, 2-oxoisovalerate => 2-oxoisocaproate (M00432)
* Arginine biosynthesis, ornithine => arginine (M00844)
